AGORA2 Escherichia coli PA32: Pyrimidine synthesis
Organism: Escherichia coli PA32
23 reactions and 17 genes.

- 2 ATP + L-glutamine + H2O + Bicarbonate => 2 ADP + Carbamoyl phosphate + L-glutamate + 2 H+ + phosphate in the cytosol. Carbamoyl-Phosphate Synthase (Glutamine-Hydrolysing) (EC 6.3.5.5), encoded by 1005503.3.191_4.peg or 1005503.3.192_1.peg. Rhea 18636; KEGG R00575; MetaNetX MNXR96485.
- L-aspartate + Carbamoyl phosphate => N-Carbamoyl-L-aspartate + H+ + phosphate in the cytosol. aspartate carbamoyltransferase (EC 2.1.3.2), encoded by 1005503.3.5101_5.peg. Rhea 20016; KEGG R01397; MetaNetX MNXR96080.
- (S)-dihydroorotate + H2O <=> N-Carbamoyl-L-aspartate + H+ in the cytosol. Dihydroorotase (EC 3.5.2.3), encoded by 1005503.3.1473_6.peg. Rhea 24299; KEGG R01993; MetaNetX MNXR97428.
- ATP + L-glutamine + H2O + UTP => ADP + CTP + L-glutamate + 2 H+ + phosphate in the cytosol. CTP Synthase (Glutamine) (EC 6.3.4.2), encoded by 1005503.3.3537_19.peg. Rhea 26429; KEGG R00573; MetaNetX MNXR96945.
- (S)-dihydroorotate + Ubiquinone-8 => Orotate + Ubiquinol-8 in the cytosol. dihydoorotic acid dehydrogenase (quinone8) (EC 1.3.5.2), encoded by 1005503.3.1158_12.peg. MetaNetX MNXR68704.
- Orotate + 5-Phospho-alpha-D-ribose 1-diphosphate => Orotidine 5-phosphate + Diphosphate in the cytosol. Orotidine-5-phosphate pyrophosphate phosphoribosyltransferase (EC 2.4.2.10), encoded by 1005503.3.4444_13.peg. MetaNetX MNXR69599.
- H+ + Orotidine 5-phosphate => CO2 + UMP in the cytosol. Orotidine-5-Phosphate Decarboxylase (EC 4.1.1.23), encoded by 1005503.3.1841_14.peg. Rhea 11599; KEGG R00965; MetaNetX MNXR102190.
- (S)-dihydroorotate + Menaquinone 8 => Menaquinol 8 + Orotate in the cytosol. dihydroorotic acid (menaquinone-8) (EC 1.3.5.2), encoded by 1005503.3.1158_12.peg. MetaNetX MNXR26702.
- ATP + Uridine => ADP + H+ + UMP in the cytosol. Uridine Kinase (ATP:Uridine) (EC 2.7.1.213, 2.7.1.48), encoded by ECPA32_RS11680. KEGG R00964; MetaNetX MNXR105162.
- Cytidine + dCTP => CMP + dCDP + H+ in the cytosol. cytidine kinase (dCTP:Cytidine) (EC 2.7.1.48), encoded by ECPA32_RS11680. MetaNetX MNXR73903.
- Cytidine + dUTP => CMP + dUDP + H+ in the cytosol. cytidine kinase (dUTP:Cytidine) (EC 2.7.1.48), encoded by ECPA32_RS11680. MetaNetX MNXR73904.
- Cytidine + dATP => CMP + dADP + H+ in the cytosol. cytidine kinase (dATP:Cytidine) (EC 2.7.1.48), encoded by ECPA32_RS11680. MetaNetX MNXR59265.
- Cytidine + dGTP => CMP + dGDP + H+ in the cytosol. cytidine kinase (dGTP:Cytidine) (EC 2.7.1.48), encoded by ECPA32_RS11680. MetaNetX MNXR73843.
- Cytidine + dTTP => CMP + dTDP + H+ in the cytosol. cytidine kinase (dTTP:Cytidine) (EC 2.7.1.48), encoded by ECPA32_RS11680. MetaNetX MNXR73844.
- GTP + Uridine => GDP + H+ + UMP in the cytosol. uridine kinase (GTP:Uridine) (EC 2.7.1.48), encoded by ECPA32_RS11680. KEGG R00968; MetaNetX MNXR105163.
- ITP(3-) + Uridine => H+ + IDP(3-) + UMP in the cytosol. uridine kinase (ITP:Uridine) (EC 2.7.1.48), encoded by ECPA32_RS11680. KEGG R00970; MetaNetX MNXR105164.
- Uridine + UTP => H+ + UDP + UMP in the cytosol. uridine kinase (UTP:Uridine) (EC 2.7.1.48), encoded by ECPA32_RS11680. MetaNetX MNXR73712.
- dCTP + Uridine => dCDP + H+ + UMP in the cytosol. uridine kinase (dCTP:Uridine) (EC 2.7.1.48), encoded by ECPA32_RS11680. MetaNetX MNXR73895.
- dUTP + Uridine => dUDP + H+ + UMP in the cytosol. uridine kinase (dUTP:Uridine) (EC 2.7.1.48), encoded by ECPA32_RS11680. MetaNetX MNXR73896.
- dATP + Uridine => dADP + H+ + UMP in the cytosol. uridine kinase (dATP:Uridine) (EC 2.7.1.48), encoded by ECPA32_RS11680. MetaNetX MNXR59266.
- dGTP + Uridine => dGDP + H+ + UMP in the cytosol. uridine kinase (dGTP:Uridine) (EC 2.7.1.48), encoded by ECPA32_RS11680. MetaNetX MNXR73814.
- dTTP + Uridine => dTDP + H+ + UMP in the cytosol. uridine kinase (dTTP:Uridine) (EC 2.7.1.48), encoded by ECPA32_RS11680. MetaNetX MNXR73845.
- alpha-D-Ribose 5-phosphate + uracil <=> H2O + Pseudouridine 5-phosphate in the cytosol. yUMP synthetase (EC 4.2.1.70), encoded by (ECPA32_RS06180 and ECPA32_RS10440) or (ECPA32_RS16210 and ECPA32_RS08930 and ECPA32_RS24035 and ECPA32_RS11065 and ECPA32_RS17285 and ECPA32_RS17905). MetaNetX MNXR70083.